Path2Models BMID000000140527: Geraniol degradation
Organism: Corynebacterium glutamicum (strain ATCC 13032 / DSM 20300 / JCM 1318 / LMG 3730 / NCIMB 10025)
1 reaction and 1 gene.
The model assigns no subsystems; reactions are grouped by the KEGG pathway of their KEGG reaction, so a group may be only a fragment of its pathway. Arrows are two-way because the pipeline did not curate directions.

reaction | equation | compartment | EC | gene rule | PMID
R08097 | H2O + cis-geranoyl-CoA(4-) <-> H(+) + CoA + geranate | intracellular | 2.8.3.- | CGL_RS12825 [NCgl2480] | -